Oscillatoria_sp__PCC_10802_net_KBase_model (jackmeersman/ComputationalBiologyResearch): Tryptophan metabolism
Organism: Kamptonema formosum PCC 10802
8 reactions and 7 genes.
The model file names no subsystems; reactions are grouped by the subsystem or pathway that their identifiers have in BiGG, VMH, KEGG or MetaCyc, so a group may be only a fragment of its pathway.

reaction | equation | compartment | EC | gene rule | PMID
Hydorogen-peroxide:hydrogen-peroxide oxidoreductase | 4 O2 + 2 3-Hydroxyanthranilate <-> 2 H2O2 + 2 H+ + 2 O2- + Cinnavalininate | cytosol_0 | 1.11.1.21, 1.11.1.6 | kb|g.30872.CDS.7214 or kb|g.30872.CDS.5415 or kb|g.30872.CDS.7649 | -
5-Hydroxykynurenamine decarboxy-lyase | CO2 + 5-Hydroxykynurenamine <-> H+ + 5-Hydroxykynurenine | cytosol_0 | 4.1.1.28 | kb|g.30872.CDS.5623 | -
L-Kynurenine,NADPH:oxygen oxidoreductase (3-hydroxylating) | NADPH + O2 + H+ + L-Kynurenine -> H2O + NADP + 3-Hydroxy-L-kynurenine | cytosol_0 | 1.14.13.9 | kb|g.30872.CDS.9358 | -
L-Tryptophan decarboxy-lyase | L-Tryptophan + H+ -> CO2 + Tryptamine | cytosol_0 | 4.1.1.105, 4.1.1.28 | ((kb|g.30872.CDS.6664)) or ((kb|g.30872.CDS.5623)) | -
rxn03366 | H2O + NADP + 5-(2'-Formylethyl)-4,6-dihydroxypicolinate <-> NADPH + 2 H+ + 5-(2'-Carboxyethyl)-4,6-dihydroxypicolinate | cytosol_0 | 1.2.1.- | kb|g.30872.CDS.25 | -
rxn03365 | H2O + NAD + 5-(2'-Formylethyl)-4,6-dihydroxypicolinate <-> NADH + 2 H+ + 5-(2'-Carboxyethyl)-4,6-dihydroxypicolinate | cytosol_0 | 1.2.1.- | kb|g.30872.CDS.25 | -
3 indol 3 ylpyruvate carboxy lyase 2 indol 3 ylacetaldehyde forming | H+ + Indolepyruvate -> CO2 + Indoleacetaldehyde | cytosol_0 | 4.1.1.43, 4.1.1.74 | kb|g.30872.CDS.6664 | -
5-Hydroxy-L-tryptophan decarboxy-lyase | H+ + 5-Hydroxy-L-tryptophan <-> CO2 + Serotonin | cytosol_0 | 4.1.1.28 | kb|g.30872.CDS.5623 | -

Genes: kb|g.30872.CDS.7214, kb|g.30872.CDS.5415, kb|g.30872.CDS.7649, kb|g.30872.CDS.5623, kb|g.30872.CDS.9358, kb|g.30872.CDS.6664, kb|g.30872.CDS.25